One subsystem of SRR9206367.asm1 (Gibbons-Lab/2021_microbiome_course_data), a genome-scale metabolic model of an organism or community that the file does not name: 4 reactions and 2 genes.
The model file names no subsystems; reactions are grouped by the subsystem or pathway that their identifiers have in BiGG, VMH, KEGG or MetaCyc, so a group may be only a fragment of its pathway.

1. Alpha-glucuronidase, de-branching xylan
   H2O + Xylan (4 backbone units, 1 glcur side chain) <-> D-Glucuronate + Xylotetraose  (cytosol)

2. Exo-xylosidase
   3 H2O + Xylotetraose <-> 4 D-Xylose  (cytosol)
   Genes: k141_43_175 or k141_61_68

3. Exo-xylosidase
   2 H2O + Xylotriose <-> 3 D-Xylose  (cytosol)
   Genes: k141_43_175 or k141_61_68

4. Exo-xylosidase
   H2O + Xylobiose <-> 2 D-Xylose  (cytosol)
   Genes: k141_43_175 or k141_61_68

Genes: k141_43_175, k141_61_68

Subsystem: Xylan Metabolism